KBase model GCF_000027225.1: Lysine biosynthesis
Organism: Xenorhabdus bovienii SS-2004
8 reactions and 5 genes.
The model file names no subsystems; reactions are grouped by the subsystem or pathway that their identifiers have in BiGG, VMH, KEGG or MetaCyc, so a group may be only a fragment of its pathway.

1. rxn03012, EC 3.5.99.-
   L-2-Amino-6-oxopimelate => H2O + H+ + tetrahydrodipicolinate  (cytosol)
   KEGG R04336

2. Succinyl-CoA:2,3,4,5-tetrahydropyridine-2,6-dicarboxylate N-succinyltransferase, EC 2.3.1.117
   CoA + N-Succinyl-L-2-amino-6-oxopimelate => H2O + Succinyl-CoA + tetrahydrodipicolinate  (cytosol)
   Genes: XBJ1_RS02540
   KEGG R04365

3. N-Succinyl-LL-2,6-diaminoheptanedioate amidohydrolase, EC 3.5.1.18
   H2O + N-Succinyl-L-2,6-diaminopimelate <=> Succinate + LL-2,6-Diaminopimelate  (cytosol)
   Genes: XBJ1_RS10995
   KEGG R02734

4. LL-2,6-Diaminoheptanedioate 2-epimerase, EC 5.1.1.7
   LL-2,6-Diaminopimelate <=> meso-2,6-Diaminopimelate  (cytosol)
   Genes: XBJ1_RS17705
   KEGG R02735

5. UDP-N-acetylmuramoyl-L-alanyl-D-glutamate:(L)-meso-2,6-diaminoheptanedioate gamma-ligase (ADP-forming), EC 6.3.2.13
   ATP + meso-2,6-Diaminopimelate + UDP-N-acetylmuramoyl-L-alanyl-D-glutamate => ADP + Phosphate + H+ + UDP-N-acetylmuramoyl-L-alanyl-D-gamma-glutamyl-meso-2-6-diaminopimelate  (cytosol)
   Genes: XBJ1_RS14890
   KEGG R02788

6. UDP-N-acetylmuramoyl-L-alanyl-D-glutamyl-meso-2,6-diaminoheptanedioate:D-alanyl-D-alanine ligase(ADP-forming), EC 6.3.2.10, 6.3.2.15
   ATP + Ala-Ala + UDP-N-acetylmuramoyl-L-alanyl-D-gamma-glutamyl-meso-2-6-diaminopimelate => ADP + Phosphate + H+ + UDP-N-acetylmuramoyl-L-alanyl-D-glutamyl-6-carboxy-L-lysyl-D-alanyl- D-alanine  (cytosol)
   KEGG R04617

7. meso-2,6-diaminoheptanedioate carboxy-lyase (L-lysine-forming), EC 4.1.1.20
   H+ + meso-2,6-Diaminopimelate => CO2 + L-Lysine  (cytosol)
   Genes: XBJ1_RS14175
   KEGG R00451

8. 2,3,4,5-Tetrahydrodipicolinate:NADP+ oxidoreductase, EC 1.3.1.26
   NADPH + H+ + Dihydrodipicolinate => NADP + tetrahydrodipicolinate  (cytosol)
   KEGG R04199